One subsystem of 41202.12 (emmamglass/ProbioticsAndWomensHealth), a genome-scale metabolic model of Ewingella americana: 7 reactions and 22 genes.
The model file names no subsystems; reactions are grouped by the subsystem or pathway that their identifiers have in BiGG, VMH, KEGG or MetaCyc, so a group may be only a fragment of its pathway.
Identifiers like eame:GXP68_01905 are KEGG genes, often of other species, which seem to stand in for this genome's matching genes.

reaction | equation | compartment | EC | gene rule | PMID
4-Glutathionyl Cyclophosphamide Hydrolase | Aldophosphamide + GSH <=> 4-Glutathionyl cyclophosphamide + H2O | cytosol | 2.5.1.18 | eame:GXP68_01905 or eame:GXP68_01985 or bgo:BM43_4537 or eame:GXP68_18880 or eame:GXP68_00275 or rei:IE4771_CH02449 or atw:C0099_02035 or hoh:Hoch_1299 or rbd:ALSL_1589 or eame:GXP68_08615 or eame:GXP68_11410 or non:NOS3756_01140 or meh:M301_2361 or eame:GXP68_21605 or sjp:SJA_C1-19860 | -
Demethylcitalopram:Oxygen Oxidoreductase(Deaminating)(Flavin-Containing) | Demethylcitalopram + H2O + O2 => Methanamine + Citalopram aldehyde + H2O2 | cytosol | 1.4.3.4 | aprs:BI364_15560 | -
Citalopram:oxygen oxidoreductase(deaminating)(flavin-containing) | Citalopram + H2O + O2 <=> (CH3)2NH + H2O2 + Citalopram aldehyde | cytosol | 1.4.3.4 | aprs:BI364_15560 | -
Didemethylcitalopram:Oxygen Oxidoreductase(Deaminating)(Flavin-Containing) | Didemethylcitalopram + H2O + O2 => NH3 + H2O2 + Citalopram aldehyde | cytosol | 1.4.3.4 | aprs:BI364_15560 | -
2-phenyl-1,3-propanediol monocarbamate:NAD+ oxidoreductase | 2-Phenyl-1,3-propanediol monocarbamate + NAD <=> 3-Carbamoyl-2-phenylpropionaldehyde + NADH + H+ | cytosol | 1.1.1.1 | eame:GXP68_13975 or btn:BTF1_14775 or reh:H16_B1699 or bui:AX768_20305 or atu:Atu5240 or bxe:Bxe_C1266 | -
4-hydroxy-5-phenyltetrahydro-1,3-oxazin-2-one:NAD+ oxidoreductase | 4-Hydroxy-5-phenyltetrahydro-1,3-oxazin-2-one + NAD => 5-Phenyl-1,3-oxazinane-2,4-dione + NADH + H+ | cytosol | 1.1.1.1 | eame:GXP68_13975 or btn:BTF1_14775 or reh:H16_B1699 or bui:AX768_20305 or atu:Atu5240 or bxe:Bxe_C1266 | -
alcophosphamide:NAD+ oxidoreductase | NADH + H+ + Aldophosphamide <=> Alcophosphamide + NAD | cytosol | 1.1.1.1 | eame:GXP68_13975 or btn:BTF1_14775 or reh:H16_B1699 or bui:AX768_20305 or atu:Atu5240 or bxe:Bxe_C1266 | -

Genes: eame:GXP68_01905, eame:GXP68_01985, bgo:BM43_4537, eame:GXP68_18880, eame:GXP68_00275, rei:IE4771_CH02449, atw:C0099_02035, hoh:Hoch_1299, rbd:ALSL_1589, eame:GXP68_08615, eame:GXP68_11410, non:NOS3756_01140, meh:M301_2361, eame:GXP68_21605, sjp:SJA_C1-19860, aprs:BI364_15560, eame:GXP68_13975, btn:BTF1_14775, reh:H16_B1699, bui:AX768_20305, atu:Atu5240, bxe:Bxe_C1266

Subsystem: Drug metabolism - cytochrome P450